One subsystem of KBase model GCF_000182745.2, a genome-scale metabolic model of Komagataeibacter medellinensis NBRC 3288: 3 reactions and 2 genes.
The model file names no subsystems; reactions are grouped by the subsystem or pathway that their identifiers have in BiGG, VMH, KEGG or MetaCyc, so a group may be only a fragment of its pathway.

1. D-Gluconate:NADP+ 5-oxidoreductase, EC 1.1.1.69
   NADP + GLCN <-> NADPH + H+ + 5-Dehydrogluconate  (cytosol)
   Genes: GLX_RS06400

2. L-Idonate:NADP oxidoreductase, EC 1.1.1.128, 1.1.1.264
   NADP + L-Idonate <-> NADPH + H+ + 5-Dehydrogluconate  (cytosol)
   Genes: GLX_RS06405

3. L-Idonate:NAD oxidoreductase, EC 1.1.1.264, 1.1.1.366
   NAD + L-Idonate <-> NADH + H+ + 5-Dehydrogluconate  (cytosol)
   Genes: GLX_RS06405

Genes: GLX_RS06400, GLX_RS06405

Subsystem: L-idonate degradation